One subsystem of Vibrio_vulnificus_YJ016_SEED_model (yw595/SEED), a genome-scale metabolic model of Vibrio vulnificus YJ016: 4 reactions and 4 genes.

reaction | equation | compartment | EC | gene rule | PMID
L-ascorbate 6-phosphate lactonase | H2O + L-Ascorbate 6-phosphate → 3-keto-L-gulonate-6-phosphate | cytosol | 3.1.1.- | peg.5058 | -
3-dehydro-L-gulonate-6-phosphate carboxy-lyase | H+ + 3-keto-L-gulonate-6-phosphate → CO2 + L-Xylulose 5-phosphate | cytosol | 4.1.1.85 | peg.4935 | -
L-ribulose-5-phosphate 3-epimerase | L-ribulose-5-phosphate ⇌ L-Xylulose 5-phosphate | cytosol | 5.1.3.22 | peg.4936 | -
L-ribulose-5-phosphate 4-epimerase | L-ribulose-5-phosphate ⇌ D-Xylulose5-phosphate | cytosol | 5.1.3.4 | peg.4933 | -

Subsystem: L-ascorbate utilization (and related gene clusters)